# Cardiolipin Biosynthesis CL(i-12:0/i-12:0/i-19:0/23:0) (SMP0431634)

Organism: Mus musculus
Category: Metabolite Pathway / Metabolic

## Summary
Cardiolipin (CL) is an important component of the inner mitochondrial membrane where it constitutes about 20% of the total lipid composition. It is essential for the optimal function of numerous enzymes that are involved in mitochondrial energy metabolism (Wikipedia). Cardiolipin biosynthesis occurs mainly in the mitochondria, but there also exists an alternative synthesis route for CDP-diacylglycerol that takes place in the endoplasmic reticulum. This second route may supplement this pathway. All membrane-localized enzymes are coloured dark green in the image. First, dihydroxyacetone phosphate (or glycerone phosphate) from glycolysis is used by the cytosolic enzyme glycerol-3-phosphate dehydrogenase [NAD(+)] to synthesize sn-glycerol 3-phosphate. Second, the mitochondrial outer membrane enzyme glycerol-3-phosphate acyltransferase esterifies an acyl-group to the sn-1 position of sn-glycerol 3-phosphate to form 1-acyl-sn-glycerol 3-phosphate (lysophosphatidic acid or LPA). Third, the enzyme 1-acyl-sn-glycerol-3-phosphate acyltransferase converts LPA into phosphatidic acid (PA or 1,2-diacyl-sn-glycerol 3-phosphate) by esterifying an acyl-group to the sn-2 position of the glycerol backbone. PA is then transferred to the inner mitochondrial membrane to continue cardiolipin synthesis. Fourth, magnesium-dependent phosphatidate cytidylyltransferase catalyzes the conversion of PA into CDP-diacylglycerol. Fifth, CDP-diacylglycerol--glycerol-3-phosphate 3-phosphatidyltransferase synthesizes phosphatidylglycerophosphate (PGP). Sixth, phosphatidylglycerophosphatase and protein-tyrosine phosphatase dephosphorylates PGP to form phosphatidylglycerol (PG). Last, cardiolipin synthase catalyzes the synthesis of cardiolipin by transferring a phosphatidyl group from a second CDP-diacylglycerol to PG. It requires a divalent metal cation cofactor.

## Reactions among these elements
1. Dihydroxyacetone phosphate + NADH => Glycerol 3-phosphate + NAD; catalysed by Glycerol-3-phosphate dehydrogenase [NAD(+)], cytoplasmic (Gpd1)
2. Isododecanoyl-CoA + Glycerol 3-phosphate => Coenzyme A + LysoPA(i-12:0/0:0); catalysed by Glycerol-3-phosphate acyltransferase
3. LysoPA(i-12:0/0:0) + Isododecanoyl-CoA => PA(i-12:0/i-12:0) + Coenzyme A; catalysed by 1-Acyl-sn-glycerol-3-phosphate acyltransferase epsilon
4. Cytidine triphosphate + PA(i-12:0/i-12:0) => Pyrophosphate + CDP-DG(i-12:0/i-12:0); catalysed by Phosphatidate cytidylyltransferase 2
5. CDP-DG(i-12:0/i-12:0) + Glycerol 3-phosphate => PGP(i-12:0/i-12:0) + Cytidine monophosphate; catalysed by CDP-diacylglycerol--glycerol-3-phosphate 3-phosphatidyltransferase, mitochondrial

## Proteins
Glycerol-3-phosphate dehydrogenase [NAD(+)], cytoplasmic (Gpd1, P13707); Glycerol-3-phosphate dehydrogenase [NAD(+)], cytoplasmic (Gpd1, Q5DTS5); 1-Acyl-sn-glycerol-3-phosphate acyltransferase epsilon (Agpat5, Q9D1E8); 1-acyl-sn-glycerol-3-phosphate acyltransferase epsilon (Agpat5, Q8CGN6); Phosphatidate cytidylyltransferase 2 (Cds2, Q99L43); Phosphatidate cytidylyltransferase 2 (Cds2, Q6NSU1); CDP-diacylglycerol--glycerol-3-phosphate 3-phosphatidyltransferase, mitochondrial (Pgs1, Q8BHF7); CDP-diacylglycerol--glycerol-3-phosphate 3-phosphatidyltransferase, mitochondrial (Pgs1, Q8R4R7); Phosphatidylglycerophosphatase and protein-tyrosine phosphatase 1 (Ptpmt1, Q66GT5); Phosphatidylglycerophosphatase and protein-tyrosine phosphatase 1 (Ptpmt1, Q9D622); Glycerol-3-phosphate acyltransferase; Cardiolipin synthase

## Genes in the diagram
Gpam, Crls1

## Metabolites
CDP-DG(i-12:0/i-12:0); Coenzyme A; Cytidine monophosphate; Cytidine triphosphate; Dihydroxyacetone phosphate; Glycerol 3-phosphate; Hydrogen Ion; Isododecanoyl-CoA; LysoPA(i-12:0/0:0); NAD; NADH; PA(i-12:0/i-12:0); PG(16:0/16:0); PGP(i-12:0/i-12:0); Phosphate; Pyrophosphate; Water

## References
PMID 3027100, PMID 3755721, PMID 3015943, PMID 1721057, PMID 16682971, PMID 16141072